One subsystem of lane122s000529_megahit (franciscozorrilla/soil_auxo), a genome-scale metabolic model of an organism or community that the file does not name: 28 reactions and 18 genes.
The model file names no subsystems; reactions are grouped by the subsystem or pathway that their identifiers have in BiGG, VMH, KEGG or MetaCyc, so a group may be only a fragment of its pathway.

1. 1 2 dihydroxy 3 keto 5 methylthiopentene dioxygenase  2 keto 4 methylthiobutyrate
   1 2 dihydroxy 3 keto 5 methylthiopentene + O2 → 2-keto-4-methylthiobutyrate + Formate  (cytosol)
   Genes: k141_487_flag_1_multi_10_0000_len_50081_33
   MetaNetX MNXR97494

2. Homoserine O trans acetylase, EC 2.3.1.31
   Acetyl-CoA + L-Homoserine → O Acetyl L homoserine + CoA  (cytosol)
   Genes: k141_255_flag_1_multi_12_0000_len_36655_16 or k141_521_flag_0_multi_11_0000_len_29146_5
   Rhea 13701, 13702; KEGG R01776; MetaNetX MNXR100736

3. O acetylhomoserine  thiol  lyase, EC 2.5.1.49
   O Acetyl L homoserine + Hydrogen sulfide → Acetate + H+ + L-Homocysteine  (cytosol)
   Genes: k141_255_flag_1_multi_12_0000_len_36655_16
   Rhea 27822, 27823; KEGG R01287; MetaNetX MNXR95631

4. Adenosylhomocysteinase, EC 3.3.1.1
   S-Adenosyl-L-homocysteine + H2O ⇌ Adenosine + L-Homocysteine  (cytosol)
   Rhea 21708, 21709; KEGG R00192; MetaNetX MNXR95492

5. Cystathionine beta synthase, EC 4.2.1.22
   L-Homocysteine + L-Serine → L-Cystathionine + H2O  (cytosol)
   Genes: k141_479_flag_1_multi_13_9978_len_72219_53
   Rhea 10112, 10113; KEGG R01290; MetaNetX MNXR97019

6. Cystathionine g lyase, EC 4.4.1.1
   L-Cystathionine + H2O → 2-Oxobutanoate + L-Cysteine + Ammonium  (cytosol)
   Genes: k141_147_flag_1_multi_10_0000_len_8579_6 or k141_479_flag_1_multi_13_9978_len_72219_52
   Rhea 14005, 14006; KEGG R01001; MetaNetX MNXR97012

7. O-succinylhomoserine lyase (L-cysteine), EC 2.5.1.48
   L-Cysteine + O-Succinyl-L-homoserine → L-Cystathionine + H+ + Succinate  (cytosol)
   Genes: k141_255_flag_1_multi_12_0000_len_36655_16 or k141_414_flag_1_multi_10_7977_len_41454_4
   Rhea 20397, 20398; KEGG R03260; MetaNetX MNXR104380

8. Cystathionine b-lyase, EC 4.4.1.8
   L-Cystathionine + H2O → L-Homocysteine + Ammonium + Pyruvate  (cytosol)
   Genes: k141_414_flag_1_multi_10_7977_len_41454_5 or k141_436_flag_1_multi_11_0000_len_37963_11
   Rhea 13965, 13966; KEGG R01286; MetaNetX MNXR96469

9. Homocysteine S-methyltransferase, EC 2.1.1.10
   S-Adenosyl-L-methionine + L-Homocysteine → S-Adenosyl-L-homocysteine + H+ + L-Methionine  (cytosol)
   Genes: k141_439_flag_1_multi_10_0000_len_7815_9
   Rhea 21820, 21821; KEGG R00650; MetaNetX MNXR100577

10. S-adenosylhomocysteine nucleosidase, EC 3.2.2.9
   S-Adenosyl-L-homocysteine + H2O → Adenine + S-Ribosyl-L-homocysteine  (cytosol)
   Genes: k141_479_flag_1_multi_13_9978_len_72219_54
   Rhea 17805, 17806; KEGG R00194; MetaNetX MNXR95625

11. S-ribosylhomocysteine cleavage enzyme, EC 4.4.1.21
   S-Ribosyl-L-homocysteine → 4,5-dihydroxy-2,3-pentanedione + L-Homocysteine  (cytosol)
   Genes: k141_489_flag_0_multi_12_9958_len_34490_19
   Rhea 17753, 17754; KEGG R01291; MetaNetX MNXR104026

12. 4,5-dihydroxy-2,3-pentanedione cyclization (spontaneous)
   4,5-dihydroxy-2,3-pentanedione → (2R,4S)-2-methyl-2,4-dihydroxydihydrofuran-3-one  (cytosol)
   Genes: none (spontaneous)
   Rhea 35155, 35156; MetaNetX MNXR97442

13. (2R,4S)-2-methyl-2,3,3,4-tetrahydroxytetrahydrofuran synthesis (spontaneous)
   H2O + (2R,4S)-2-methyl-2,4-dihydroxydihydrofuran-3-one → (2R,4S)-2-methyl-2,3,3,4-tetrahydroxytetrahydrofuran  (cytosol)
   Genes: none (spontaneous)
   Rhea 35159, 35160; MetaNetX MNXR101756

14. Homocysteine Methyltransferase, EC 2.1.1.10
   L-Homocysteine + S-Methyl-L-methionine → H+ + 2 L-Methionine  (cytosol)
   Genes: k141_439_flag_1_multi_10_0000_len_7815_9
   Rhea 26337, 26338; KEGG R11063; MetaNetX MNXR100578

15. Methionine adenosyltransferase, EC 2.5.1.6
   ATP + H2O + L-Methionine → S-Adenosyl-L-methionine + Phosphate + Diphosphate  (cytosol)
   Genes: k141_138_flag_1_multi_9_9712_len_3896_1
   Rhea 21080, 21081; KEGG R00177; MetaNetX MNXR101407

16. Cytosine 5 methyltransferase, EC 2.1.1.37
   S-Adenosyl-L-methionine + Cytosine ⇌ 5-Methylcytosine + S-Adenosyl-L-homocysteine + H+  (cytosol)
   MetaNetX MNXR97062

17. Methionine g lyase, EC 4.4.1.11
   H2O + L-Methionine → 2-Oxobutanoate + Methanethiol + Ammonium  (cytosol)
   Genes: k141_147_flag_1_multi_10_0000_len_8579_6
   Rhea 23800, 23801; KEGG R00654; MetaNetX MNXR101474

18. Methionine oxidation (spontaneous)
   Hydrogen peroxide + L-Methionine → H2O + L-Methionine Sulfoxide  (cytosol)
   Genes: none (spontaneous)
   MetaNetX MNXR101479

19. L-methionine-S-oxide reductase, EC 1.8.4.13, 1.8.4.14
   L-Methionine Sulfoxide + Reduced thioredoxin → H2O + L-Methionine + Oxidized thioredoxin  (cytosol)
   Genes: k141_107_flag_1_multi_13_0000_len_36356_15 or k141_296_flag_1_multi_9_0000_len_12085_2
   KEGG R02025; MetaNetX MNXR101484

20. Methionine oxidation 2 (spontaneous)
   Hydrogen peroxide + L-Methionine → H2O + L-methionine-R-sulfoxide  (cytosol)
   Genes: none (spontaneous)
   MetaNetX MNXR138590

21. L-methionine-R-sulfoxide reductase, EC 1.8.4.14
   L-methionine-R-sulfoxide + Reduced thioredoxin → H2O + L-Methionine + Oxidized thioredoxin  (cytosol)
   Genes: k141_107_flag_1_multi_13_0000_len_36356_15 or k141_296_flag_1_multi_9_0000_len_12085_2
   KEGG R07608; MetaNetX MNXR138594

22. MS_1
   L-Homocysteine + 5 Methyltetrahydropteroyltri L glutamate C25H36N8O12 ⇌ Tetrahydropteroyltri L glutamate C24H34N8O12 + L-Methionine  (cytosol)

23. Methionine synthase, EC 2.1.1.13
   5-Methyltetrahydrofolate + L-Homocysteine → H+ + L-Methionine + 5,6,7,8-Tetrahydrofolate  (cytosol)
   Genes: k141_419_flag_1_multi_10_0000_len_27009_5 or k141_487_flag_1_multi_10_0000_len_50081_4 or k141_707_flag_1_multi_12_9943_len_25620_5
   Rhea 11172, 11173; KEGG R00946; MetaNetX MNXR101481

24. 5 methyltetrahydropteroyltriglutamate homocysteine S methyltransferase, EC 2.1.1.14
   L-Homocysteine + 5 Methyltetrahydropteroyltri L glutamate C25H36N8O12 → Tetrahydropteroyltri L glutamate C24H34N8O12 + L-Methionine  (cytosol)
   Genes: k141_707_flag_1_multi_12_9943_len_25620_5
   Rhea 21196, 21197; KEGG R04405; MetaNetX MNXR101555

25. O succinylhomoserine lyase  H2S, EC 2.5.1.-, 2.5.1.48
   Hydrogen sulfide + O-Succinyl-L-homoserine ⇌ L-Homocysteine + Succinate + H+  (cytosol)
   Genes: k141_414_flag_1_multi_10_7977_len_41454_4
   Rhea 27826, 27827; KEGG R01288; MetaNetX MNXR104382

26. O-succinylhomoserine lyase (H2S), EC 2.5.1.-, 2.5.1.48
   Hydrogen sulfide + O-Succinyl-L-homoserine ⇌ H+ + L-Homocysteine + Succinate  (cytosol)
   Genes: k141_255_flag_1_multi_12_0000_len_36655_16
   Rhea 27826, 27827; KEGG R01288; MetaNetX MNXR104382

27. Homoserine O-succinyltransferase, EC 2.3.1.46
   L-Homoserine + Succinyl-CoA → CoA + O-Succinyl-L-homoserine  (cytosol)
   Genes: k141_521_flag_0_multi_11_0000_len_29146_5
   Rhea 22008, 22009; KEGG R01777; MetaNetX MNXR100741

28. O succinylhomoserine lyase  elimination   reversible, EC 2.5.1.48, 4.2.99.9
   H2O + O-Succinyl-L-homoserine → 2-Oxobutanoate + H+ + Ammonium + Succinate  (cytosol)
   Genes: k141_414_flag_1_multi_10_7977_len_41454_4
   KEGG R00999; MetaNetX MNXR104384

Genes: k141_479_flag_1_multi_13_9978_len_72219_54, k141_255_flag_1_multi_12_0000_len_36655_16, k141_147_flag_1_multi_10_0000_len_8579_6, k141_479_flag_1_multi_13_9978_len_72219_52, k141_414_flag_1_multi_10_7977_len_41454_5, k141_436_flag_1_multi_11_0000_len_37963_11, k141_479_flag_1_multi_13_9978_len_72219_53, k141_487_flag_1_multi_10_0000_len_50081_33, k141_439_flag_1_multi_10_0000_len_7815_9, k141_521_flag_0_multi_11_0000_len_29146_5, k141_138_flag_1_multi_9_9712_len_3896_1, k141_419_flag_1_multi_10_0000_len_27009_5, k141_487_flag_1_multi_10_0000_len_50081_4, k141_707_flag_1_multi_12_9943_len_25620_5, k141_107_flag_1_multi_13_0000_len_36356_15, k141_296_flag_1_multi_9_0000_len_12085_2, k141_489_flag_0_multi_12_9958_len_34490_19, k141_414_flag_1_multi_10_7977_len_41454_4

Subsystem: Methionine Metabolism